Glyoxylate and dicarboxylate metabolism in Escherichia coli LCT EC59
Subsystem of AGORA2 Escherichia coli LCT EC59, a genome-scale metabolic model of Escherichia coli LCT EC59, version 2.01. It holds 20 reactions and 41 genes.

1. 2-Hydroxy-3-oxoadipate glyoxylate-lyase (carboxylating)
   2-Hydroxy-3-oxoadipate + CO2 <=> 2-Oxoglutarate + glyoxylate + H+  (cytosol)
   Genes: D836_RS0102430

2. glyoxalate carboligase, EC 4.1.1.47
   2 glyoxylate + H+ => 2-Hydroxy-3-oxopropanoate + CO2  (cytosol)
   Genes: D836_RS0116225 or WP_001304821.1

3. hydroxypyruvate isomerase, EC 5.3.1.22
   3-hydroxypyruvate <=> 2-Hydroxy-3-oxopropanoate  (cytosol)
   Genes: WP_000943566.1 or D836_RS0116230 or D836_RS0104390

4. tartronate semialdehyde reductase irreversible
   2-Hydroxy-3-oxopropanoate + H+ + NADH => D-glycerate + NAD+  (cytosol)
   Genes: (WP_000765831.1 or D836_RS0106950 or WP_001303675.1 or D836_RS0116235) or (D836_RS0106950 or WP_000765831.1 or WP_001303675.1 or D836_RS0116235)

5. Glycerate Kinase, EC 2.7.1.165, 2.7.1.31
   ATP + D-glycerate => D-Glycerate 2-phosphate + ADP + H+  (cytosol)
   Genes: D836_RS0117570 or WP_001443142.1 or D836_RS0103110

6. tartronate semialdehyde reductase, NADP, EC 1.1.1.60
   2-Hydroxy-3-oxopropanoate + H+ + NADPH <=> D-glycerate + NADP+  (cytosol)
   Genes: (WP_001303675.1 or D836_RS0116235 or WP_000765831.1 or D836_RS0106950) or (WP_001303675.1 or D836_RS0116235 or D836_RS0106950 or WP_000765831.1)

7. Glyoxylate Oxidase
   glyoxylate + H2O + NAD+ => 2 H+ + NADH + oxalate(2-)  (cytosol)
   Genes: WP_001075697.1 or WP_000153502.1 or WP_000183973.1 or WP_000115964.1

8. Glyoxylate synthase, reversible, EC 2.3.3.9
   CoA + H+ + L-malate <=> Acetyl-CoA + glyoxylate + H2O  (cytosol)
   Genes: 1258580.3.1112_45.peg or 1258580.3.2224_44.peg

9. Formate Dehydrogenase, EC 1.2.1.2
   Formate + NAD+ => CO2 + NADH  (cytosol)
   Genes: D836_RS0116710 or (D836_RS0116700 or D836_RS0116695) or D836_RS0116705 or D836_RS0116810 or (D836_RS0110980 or D836_RS0110985) or D836_RS0110970 or D836_RS0110975 or D836_RS0110990

10. Glycolaldehyde dehydrogenase, EC 1.2.1.21
   glycolaldehyde + H2O + NAD+ <=> glycolate + 2 H+ + NADH  (cytosol)
   Genes: D836_RS0116410

11. Glycolate oxidase, EC 1.1.3.15
   glycolate + O2 => glyoxylate + Hydrogen peroxide  (cytosol)
   Genes: WP_000026117.1 or (unknown gene and D836_RS0106160)

12. Glycolate oxidase, EC 1.1.3.15
   glycolate + Ubiquinone-8 => glyoxylate + Ubiquinol-8  (cytosol)
   Genes: D836_RS0106155 and D836_RS0106160 and D836_RS0106150

13. Glycolate oxidase, EC 1.1.3.15
   glycolate + Menaquinone 8 => glyoxylate + Menaquinol 8  (cytosol)
   Genes: D836_RS0106155 and D836_RS0106160 and D836_RS0106150

14. Glycolate oxidase, EC 1.1.3.15
   2-Demethylmenaquinone 8 + glycolate => 2-Demethylmenaquinol 8 + glyoxylate  (cytosol)
   Genes: D836_RS0106160 and D836_RS0106150 and D836_RS0106155

15. lacaldehyde reductase (S-propane-1,2-diol forming), EC 1.1.1.77
   H+ + (S)-lactaldehyde + NADH <=> (S)-propane-1,2-diol + NAD+  (cytosol)
   Genes: (D836_RS0104670 or WP_001350150.1) or (D836_RS0104670 or WP_001350150.1)

16. Phosphoglycolate Phosphatase, EC 3.1.3.18
   2-phosphonatoglycolate(3-) + H2O => glycolate + phosphate  (cytosol)
   Genes: WP_001031712.1 or D836_RS0108180

17. (R,R)-tartrate carboxy-lyase (D-glycerate-forming), irreversible
   H+ + L-tartrate => CO2 + D-glycerate  (cytosol)
   Genes: D836_RS0118400 and D836_RS0118400

18. L(+)-tartrate dehydratase, EC 4.2.1.32
   L-tartrate => H2O + Oxaloacetate  (cytosol)
   Genes: D836_RS0106675 or D836_RS0106670

19. tartrate dehydrogenase, EC 1.1.1.93
   NAD+ + L-tartrate <=> H+ + NADH + Oxaloglycolate  (cytosol)
   Genes: (D836_RS0118400 and D836_RS0118400) or D836_RS0118400

20. meso-Tartaric acid:NAD+ oxidoreductase, EC 1.1.1.93
   NAD+ + meso-Tartrate <=> H+ + NADH + Oxaloglycolate  (cytosol)
   Genes: (D836_RS0118400 and D836_RS0118400) or D836_RS0118400